A KEGG organism pathway
Organism: Pseudomonas lalucatii (Prokaryotes > Bacteria > other Gammaproteobacteria > Pseudomonas)
Derived from the reference map by orthology, which does not show that the pathway is active here.
Only part of this genome's gene assignments is listed here.

[Reaction sequence 1]
1. Acetyl-[acyl-carrier protein] + Malonyl-[acyl-carrier protein] => Acetoacetyl-[acp]. Acetyl-[acyl-carrier protein] + Malonyl-[acyl-carrier protein] <=> Acetoacetyl-[acp] + CO2 + Acyl-carrier protein (R04355, EC 2.3.1.41). Catalysed by 3-oxoacyl-[acyl-carrier-protein] synthase I: I0D68_07340.
2. Acetoacetyl-[acp] => (3R)-3-Hydroxybutanoyl-[acyl-carrier protein]. (3R)-3-Hydroxybutanoyl-[acyl-carrier protein] + NADP+ <=> Acetoacetyl-[acp] + NADPH + H+ (R04533, EC 1.1.1.100). Catalysed by 3-oxoacyl-[acyl-carrier protein] reductase: fabG (I0D68_01490), fabG (I0D68_07350), I0D68_14225, I0D68_20570.
3. (3R)-3-Hydroxybutanoyl-[acyl-carrier protein] => But-2-enoyl-[acyl-carrier protein]. (3R)-3-Hydroxybutanoyl-[acyl-carrier protein] <=> But-2-enoyl-[acyl-carrier protein] + H2O (R04428, EC 4.2.1.59). Catalysed by 3-hydroxyacyl-[acyl-carrier protein] dehydratase / trans-2-decenoyl-[acyl-carrier protein] isomerase: fabA (I0D68_20965); 3-hydroxyacyl-[acyl-carrier-protein] dehydratase: fabZ (I0D68_15910).
4. But-2-enoyl-[acyl-carrier protein] => Butyryl-[acp]. Butyryl-[acp] + NAD+ <=> But-2-enoyl-[acyl-carrier protein] + NADH + H+ (R04429, EC 1.3.1.9). Catalysed by enoyl-[acyl-carrier protein] reductase I: I0D68_19310. Alternatively: Butyryl-[acp] + NADP+ <=> But-2-enoyl-[acyl-carrier protein] + NADPH + H+ (R04430, EC 1.3.1.10). Catalysed by enoyl-[acyl-carrier protein] reductase I: I0D68_19310.
5. Butyryl-[acp] + Malonyl-[acyl-carrier protein] => 3-Oxohexanoyl-[acp]. Butyryl-[acp] + Malonyl-[acyl-carrier protein] <=> 3-Oxohexanoyl-[acp] + CO2 + Acyl-carrier protein (R04952, EC 2.3.1.41). Catalysed by 3-oxoacyl-[acyl-carrier-protein] synthase I: I0D68_07340.
6. 3-Oxohexanoyl-[acp] => (3R)-3-Hydroxyhexanoyl-[acyl-carrier protein]. (3R)-3-Hydroxyhexanoyl-[acyl-carrier protein] + NADP+ <=> 3-Oxohexanoyl-[acp] + NADPH + H+ (R04953, EC 1.1.1.100). Catalysed by 3-oxoacyl-[acyl-carrier protein] reductase: fabG, I0D68_14225, I0D68_20570.
7. (3R)-3-Hydroxyhexanoyl-[acyl-carrier protein] => trans-Hex-2-enoyl-[acp]. (3R)-3-Hydroxyhexanoyl-[acyl-carrier protein] <=> trans-Hex-2-enoyl-[acp] + H2O (R04954, EC 4.2.1.59). Catalysed by 3-hydroxyacyl-[acyl-carrier protein] dehydratase / trans-2-decenoyl-[acyl-carrier protein] isomerase: fabA; 3-hydroxyacyl-[acyl-carrier-protein] dehydratase: fabZ.
8. trans-Hex-2-enoyl-[acp] => Hexanoyl-[acp]. Hexanoyl-[acp] + NAD+ <=> trans-Hex-2-enoyl-[acp] + NADH + H+ (R04955, EC 1.3.1.9). Catalysed by enoyl-[acyl-carrier protein] reductase I: I0D68_19310. Alternatively: Hexanoyl-[acp] + NADP+ <=> trans-Hex-2-enoyl-[acp] + NADPH + H+ (R04956, EC 1.3.1.10). Catalysed by enoyl-[acyl-carrier protein] reductase I: I0D68_19310.
9. Hexanoyl-[acp] + Malonyl-[acyl-carrier protein] => 3-Oxooctanoyl-[acp]. Hexanoyl-[acp] + Malonyl-[acyl-carrier protein] <=> 3-Oxooctanoyl-[acp] + CO2 + Acyl-carrier protein (R04957, EC 2.3.1.41). Catalysed by 3-oxoacyl-[acyl-carrier-protein] synthase I: I0D68_07340.
10. 3-Oxooctanoyl-[acp] => (3R)-3-Hydroxyoctanoyl-[acyl-carrier protein]. (3R)-3-Hydroxyoctanoyl-[acyl-carrier protein] + NADP+ <=> 3-Oxooctanoyl-[acp] + NADPH + H+ (R04536, EC 1.1.1.100). Catalysed by 3-oxoacyl-[acyl-carrier protein] reductase: fabG, I0D68_14225, I0D68_20570.
11. (3R)-3-Hydroxyoctanoyl-[acyl-carrier protein] => trans-Oct-2-enoyl-[acp]. (3R)-3-Hydroxyoctanoyl-[acyl-carrier protein] <=> trans-Oct-2-enoyl-[acp] + H2O (R04537, EC 4.2.1.59). Catalysed by 3-hydroxyacyl-[acyl-carrier protein] dehydratase / trans-2-decenoyl-[acyl-carrier protein] isomerase: fabA; 3-hydroxyacyl-[acyl-carrier-protein] dehydratase: fabZ.
12. trans-Oct-2-enoyl-[acp] => Octanoyl-[acp]. Octanoyl-[acp] + NAD+ <=> trans-Oct-2-enoyl-[acp] + NADH + H+ (R04958, EC 1.3.1.9). Catalysed by enoyl-[acyl-carrier protein] reductase I: I0D68_19310. Alternatively: Octanoyl-[acp] + NADP+ <=> trans-Oct-2-enoyl-[acp] + NADPH + H+ (R04959, EC 1.3.1.10). Catalysed by enoyl-[acyl-carrier protein] reductase I: I0D68_19310.
13. Octanoyl-[acp] + Malonyl-[acyl-carrier protein] => 3-Oxodecanoyl-[acp]. Octanoyl-[acp] + Malonyl-[acyl-carrier protein] <=> 3-Oxodecanoyl-[acp] + CO2 + Acyl-carrier protein (R04960, EC 2.3.1.41). Catalysed by 3-oxoacyl-[acyl-carrier-protein] synthase I: I0D68_07340.
14. 3-Oxodecanoyl-[acp] => (3R)-3-Hydroxydecanoyl-[acyl-carrier protein]. (3R)-3-Hydroxydecanoyl-[acyl-carrier protein] + NADP+ <=> 3-Oxodecanoyl-[acp] + NADPH (R04534, EC 1.1.1.100). Catalysed by 3-oxoacyl-[acyl-carrier protein] reductase: fabG, I0D68_14225, I0D68_20570.
15. (3R)-3-Hydroxydecanoyl-[acyl-carrier protein] => trans-Dec-2-enoyl-[acp]. (3R)-3-Hydroxydecanoyl-[acyl-carrier protein] <=> trans-Dec-2-enoyl-[acp] + H2O (R04535, EC 4.2.1.59). Catalysed by 3-hydroxyacyl-[acyl-carrier protein] dehydratase / trans-2-decenoyl-[acyl-carrier protein] isomerase: fabA; 3-hydroxyacyl-[acyl-carrier-protein] dehydratase: fabZ.
16. trans-Dec-2-enoyl-[acp] => Decanoyl-[acp]. Decanoyl-[acp] + NAD+ <=> trans-Dec-2-enoyl-[acp] + NADH + H+ (R04961, EC 1.3.1.9). Catalysed by enoyl-[acyl-carrier protein] reductase I: I0D68_19310. Alternatively: Decanoyl-[acp] + NADP+ <=> trans-Dec-2-enoyl-[acp] + NADPH + H+ (R04962, EC 1.3.1.10). Catalysed by enoyl-[acyl-carrier protein] reductase I: I0D68_19310.
17. Decanoyl-[acp] + Malonyl-[acyl-carrier protein] => 3-Oxododecanoyl-[acp]. Decanoyl-[acp] + Malonyl-[acyl-carrier protein] <=> 3-Oxododecanoyl-[acp] + CO2 + Acyl-carrier protein (R04963, EC 2.3.1.41). Catalysed by 3-oxoacyl-[acyl-carrier-protein] synthase I: I0D68_07340.
18. 3-Oxododecanoyl-[acp] => (3R)-3-Hydroxydodecanoyl-[acyl-carrier protein]. (3R)-3-Hydroxydodecanoyl-[acyl-carrier protein] + NADP+ <=> 3-Oxododecanoyl-[acp] + NADPH + H+ (R04964, EC 1.1.1.100). Catalysed by 3-oxoacyl-[acyl-carrier protein] reductase: fabG, I0D68_14225, I0D68_20570.
19. (3R)-3-Hydroxydodecanoyl-[acyl-carrier protein] => trans-Dodec-2-enoyl-[acp]. (3R)-3-Hydroxydodecanoyl-[acyl-carrier protein] <=> trans-Dodec-2-enoyl-[acp] + H2O (R04965, EC 4.2.1.59). Catalysed by 3-hydroxyacyl-[acyl-carrier protein] dehydratase / trans-2-decenoyl-[acyl-carrier protein] isomerase: fabA; 3-hydroxyacyl-[acyl-carrier-protein] dehydratase: fabZ.
20. trans-Dodec-2-enoyl-[acp] => Dodecanoyl-[acyl-carrier protein]. Dodecanoyl-[acyl-carrier protein] + NAD+ <=> trans-Dodec-2-enoyl-[acp] + NADH + H+ (R04724, EC 1.3.1.9). Catalysed by enoyl-[acyl-carrier protein] reductase I: I0D68_19310. Alternatively: Dodecanoyl-[acyl-carrier protein] + NADP+ <=> trans-Dodec-2-enoyl-[acp] + NADPH + H+ (R04725, EC 1.3.1.10). Catalysed by enoyl-[acyl-carrier protein] reductase I: I0D68_19310.
21. Dodecanoyl-[acyl-carrier protein] + Malonyl-[acyl-carrier protein] => 3-Oxotetradecanoyl-[acp]. Dodecanoyl-[acyl-carrier protein] + Malonyl-[acyl-carrier protein] <=> 3-Oxotetradecanoyl-[acp] + CO2 + Acyl-carrier protein (R04726, EC 2.3.1.41). Catalysed by 3-oxoacyl-[acyl-carrier-protein] synthase I: I0D68_07340.
22. 3-Oxotetradecanoyl-[acp] => (3R)-3-Hydroxytetradecanoyl-[acyl-carrier protein]. (3R)-3-Hydroxytetradecanoyl-[acyl-carrier protein] + NADP+ <=> 3-Oxotetradecanoyl-[acp] + NADPH + H+ (R04566, EC 1.1.1.100). Catalysed by 3-oxoacyl-[acyl-carrier protein] reductase: fabG, I0D68_14225, I0D68_20570.
23. (3R)-3-Hydroxytetradecanoyl-[acyl-carrier protein] => trans-Tetradec-2-enoyl-[acp]. (3R)-3-Hydroxytetradecanoyl-[acyl-carrier protein] <=> trans-Tetradec-2-enoyl-[acp] + H2O (R04568, EC 4.2.1.59). Catalysed by 3-hydroxyacyl-[acyl-carrier protein] dehydratase / trans-2-decenoyl-[acyl-carrier protein] isomerase: fabA; 3-hydroxyacyl-[acyl-carrier-protein] dehydratase: fabZ.
24. trans-Tetradec-2-enoyl-[acp] => Tetradecanoyl-[acp]. Tetradecanoyl-[acp] + NAD+ <=> trans-Tetradec-2-enoyl-[acp] + NADH + H+ (R04966, EC 1.3.1.9). Catalysed by enoyl-[acyl-carrier protein] reductase I: I0D68_19310. Alternatively: Tetradecanoyl-[acp] + NADP+ <=> trans-Tetradec-2-enoyl-[acp] + NADPH + H+ (R04967, EC 1.3.1.10). Catalysed by enoyl-[acyl-carrier protein] reductase I: I0D68_19310.
25. Tetradecanoyl-[acp] + Malonyl-[acyl-carrier protein] => 3-Oxohexadecanoyl-[acp]. Tetradecanoyl-[acp] + Malonyl-[acyl-carrier protein] <=> 3-Oxohexadecanoyl-[acp] + CO2 + Acyl-carrier protein (R04968, EC 2.3.1.41). Catalysed by 3-oxoacyl-[acyl-carrier-protein] synthase I: I0D68_07340.
26. 3-Oxohexadecanoyl-[acp] => (3R)-3-Hydroxypalmitoyl-[acyl-carrier protein]. (3R)-3-Hydroxypalmitoyl-[acyl-carrier protein] + NADP+ <=> 3-Oxohexadecanoyl-[acp] + NADPH + H+ (R04543, EC 1.1.1.100). Catalysed by 3-oxoacyl-[acyl-carrier protein] reductase: fabG, I0D68_14225, I0D68_20570.
27. (3R)-3-Hydroxypalmitoyl-[acyl-carrier protein] => trans-Hexadec-2-enoyl-[acp]. (3R)-3-Hydroxypalmitoyl-[acyl-carrier protein] <=> trans-Hexadec-2-enoyl-[acp] + H2O (R04544, EC 4.2.1.59). Catalysed by 3-hydroxyacyl-[acyl-carrier protein] dehydratase / trans-2-decenoyl-[acyl-carrier protein] isomerase: fabA; 3-hydroxyacyl-[acyl-carrier-protein] dehydratase: fabZ.
28. trans-Hexadec-2-enoyl-[acp] => Hexadecanoyl-[acp]. Hexadecanoyl-[acp] + NAD+ <=> trans-Hexadec-2-enoyl-[acp] + NADH + H+ (R04969, EC 1.3.1.9). Catalysed by enoyl-[acyl-carrier protein] reductase I: I0D68_19310. Alternatively: Hexadecanoyl-[acp] + NADP+ <=> trans-Hexadec-2-enoyl-[acp] + NADPH + H+ (R04970, EC 1.3.1.10). Catalysed by enoyl-[acyl-carrier protein] reductase I: I0D68_19310.

[Further reactions]
* trans-Hexadec-2-enoyl-CoA <=> (S)-3-Hydroxyhexadecanoyl-CoA. (S)-3-Hydroxyhexadecanoyl-CoA <=> trans-Hexadec-2-enoyl-CoA + H2O (R04738, EC 4.2.1.17). Catalysed by enoyl-CoA hydratase: I0D68_15300, I0D68_20325.
* 3-Oxopalmitoyl-CoA <=> Tetradecanoyl-CoA + Acetyl-CoA. Tetradecanoyl-CoA + Acetyl-CoA <=> CoA + 3-Oxopalmitoyl-CoA (R03991, EC 2.3.1.16). Catalysed by acetyl-CoA acyltransferase: fadA (I0D68_01730), I0D68_06205, I0D68_06245, I0D68_21960.
* trans-Tetradec-2-enoyl-CoA <=> (S)-3-Hydroxytetradecanoyl-CoA. (S)-3-Hydroxytetradecanoyl-CoA <=> trans-Tetradec-2-enoyl-CoA + H2O (R04740, EC 4.2.1.17). Catalysed by enoyl-CoA hydratase: I0D68_15300, I0D68_20325.
* 3-Oxotetradecanoyl-CoA <=> Lauroyl-CoA + Acetyl-CoA. Lauroyl-CoA + Acetyl-CoA <=> CoA + 3-Oxotetradecanoyl-CoA (R03858, EC 2.3.1.16). Catalysed by acetyl-CoA acyltransferase: fadA, I0D68_06205, I0D68_06245, I0D68_21960.
* 2-trans-Dodecenoyl-CoA <=> (S)-3-Hydroxydodecanoyl-CoA. (S)-3-Hydroxydodecanoyl-CoA <=> 2-trans-Dodecenoyl-CoA + H2O (R04170, EC 4.2.1.17). Catalysed by enoyl-CoA hydratase: I0D68_15300, I0D68_20325.
* 3-Oxododecanoyl-CoA <=> Decanoyl-CoA + Acetyl-CoA. Decanoyl-CoA + Acetyl-CoA <=> CoA + 3-Oxododecanoyl-CoA (R04742, EC 2.3.1.16). Catalysed by acetyl-CoA acyltransferase: fadA, I0D68_06205, I0D68_06245, I0D68_21960.
* trans-Dec-2-enoyl-CoA <=> (S)-Hydroxydecanoyl-CoA. (S)-Hydroxydecanoyl-CoA <=> trans-Dec-2-enoyl-CoA + H2O (R04744, EC 4.2.1.17). Catalysed by enoyl-CoA hydratase: I0D68_15300, I0D68_20325.
* 3-Oxodecanoyl-CoA <=> Octanoyl-CoA + Acetyl-CoA. Octanoyl-CoA + Acetyl-CoA <=> CoA + 3-Oxodecanoyl-CoA (R03778, EC 2.3.1.16). Catalysed by acetyl-CoA acyltransferase: fadA, I0D68_06205, I0D68_06245, I0D68_21960.
* trans-Oct-2-enoyl-CoA <=> (S)-3-Hydroxyoctanoyl-CoA. (S)-3-Hydroxyoctanoyl-CoA <=> trans-Oct-2-enoyl-CoA + H2O (R04746, EC 4.2.1.17). Catalysed by enoyl-CoA hydratase: I0D68_15300, I0D68_20325.
* 3-Oxooctanoyl-CoA <=> Hexanoyl-CoA + Acetyl-CoA. Hexanoyl-CoA + Acetyl-CoA <=> CoA + 3-Oxooctanoyl-CoA (R04747, EC 2.3.1.16). Catalysed by acetyl-CoA acyltransferase: fadA, I0D68_06205, I0D68_06245, I0D68_21960.
* Hexanoyl-CoA => trans-Hex-2-enoyl-CoA. Hexanoyl-CoA + FAD <=> trans-Hex-2-enoyl-CoA + FADH2 (R04751, EC 1.3.8.1). Catalysed by butyryl-CoA dehydrogenase: I0D68_20370.
* trans-Hex-2-enoyl-CoA <=> (S)-Hydroxyhexanoyl-CoA. (S)-Hydroxyhexanoyl-CoA <=> trans-Hex-2-enoyl-CoA + H2O (R04749, EC 4.2.1.17). Catalysed by enoyl-CoA hydratase: I0D68_15300, I0D68_20325.
* 3-Oxohexanoyl-CoA <=> Butanoyl-CoA + Acetyl-CoA. Acetyl-CoA + Butanoyl-CoA <=> CoA + 3-Oxohexanoyl-CoA (R01177, EC 2.3.1.16, 2.3.1.9). Catalysed by acetyl-CoA C-acetyltransferase: I0D68_15225; acetyl-CoA acyltransferase: fadA, I0D68_06205, I0D68_06245, I0D68_21960.
* Butanoyl-CoA <=> Crotonoyl-CoA. Butanoyl-CoA + FAD <=> FADH2 + Crotonoyl-CoA (R01175, EC 1.3.8.1). Catalysed by butyryl-CoA dehydrogenase: I0D68_20370.
* Crotonoyl-CoA <=> (S)-3-Hydroxybutanoyl-CoA. (S)-3-Hydroxybutanoyl-CoA <=> Crotonoyl-CoA + H2O (R03026, EC 4.2.1.17). Catalysed by enoyl-CoA hydratase: I0D68_15300, I0D68_20325.
* Acetoacetyl-CoA <=> Acetyl-CoA. 2 Acetyl-CoA <=> CoA + Acetoacetyl-CoA (R00238, EC 2.3.1.16, 2.3.1.9). Catalysed by acetyl-CoA C-acetyltransferase: I0D68_15225; acetyl-CoA acyltransferase: fadA, I0D68_06205, I0D68_06245, I0D68_21960.
* Acetyl-CoA => Malonyl-CoA. ATP + Acetyl-CoA + HCO3- <=> ADP + Orthophosphate + Malonyl-CoA (R00742, EC 6.4.1.2). Catalysed by acetyl-CoA carboxylase, biotin carboxylase subunit: accC (I0D68_06690); acetyl-CoA carboxylase carboxyl transferase subunit alpha: I0D68_15935; acetyl-CoA carboxylase carboxyl transferase subunit beta: I0D68_18340.
* Hexadecanoic acid => Palmitoyl-CoA. ATP + Hexadecanoic acid + CoA <=> AMP + Palmitoyl-CoA + Diphosphate (R01280, EC 6.2.1.3). Catalysed by long-chain-fatty-acid---CoA ligase: I0D68_16255.
* Hexadecanoyl-[acp] => 3-Oxostearoyl-[acp]. Hexadecanoyl-[acp] + Malonyl-[acyl-carrier protein] <=> 3-Oxostearoyl-[acp] + Acyl-carrier protein + CO2 (R07762, EC 2.3.1.41). Catalysed by 3-oxoacyl-[acyl-carrier-protein] synthase I: I0D68_07340.
* 3-Oxostearoyl-[acp] => (3R)-3-Hydroxyoctadecanoyl-[acyl-carrier protein]. 3-Oxostearoyl-[acp] + NADPH + H+ <=> (3R)-3-Hydroxyoctadecanoyl-[acyl-carrier protein] + NADP+ (R07763, EC 1.1.1.100). Catalysed by 3-oxoacyl-[acyl-carrier protein] reductase: fabG, I0D68_14225, I0D68_20570.
* (3R)-3-Hydroxyoctadecanoyl-[acyl-carrier protein] => (2E)-Octadecenoyl-[acp]. (3R)-3-Hydroxyoctadecanoyl-[acyl-carrier protein] <=> (2E)-Octadecenoyl-[acp] + H2O (R07764, EC 2.3.1.-, 4.2.1.-). Catalysed by 3-hydroxyacyl-[acyl-carrier-protein] dehydratase: fabZ.
* (2E)-Octadecenoyl-[acp] => Octadecanoyl-[acyl-carrier protein]. (2E)-Octadecenoyl-[acp] + NADH + H+ <=> Octadecanoyl-[acyl-carrier protein] + NAD+ (R07765, EC 1.3.1.9). Catalysed by enoyl-[acyl-carrier protein] reductase I: I0D68_19310.
* Links Stearoyl-CoA and Oleoyl-CoA. Stearoyl-CoA + 2 Ferrocytochrome b5 + Oxygen + 2 H+ <=> Oleoyl-CoA + 2 Ferricytochrome b5 + 2 H2O (R02222, EC 1.14.19.1). Catalysed by stearoyl-CoA desaturase (Delta-9 desaturase): I0D68_10145.

The pathway described above: Fatty acid metabolism - Pseudomonas lalucatii
KEGG pathway plau01212
Class: Pathway map

[Modules complete in this genome]
* beta-Oxidation, acyl-CoA synthesis (M00086)
* Fatty acid biosynthesis, elongation (M00083)
